One subsystem of Published model iNJ661m, a genome-scale metabolic model of Mycobacterium tuberculosis H37Rv: 9 reactions and 7 genes.
The model file names no subsystems; reactions are grouped by the subsystem or pathway that their identifiers have in BiGG, VMH, KEGG or MetaCyc, so a group may be only a fragment of its pathway.

reaction | equation | compartment | EC | gene rule | PMID
L lactate oxidase | L-Lactate + O2 → Acetate + CO2 + H2O | cytoplasm | 1.13.12.4 | - | -
acetate kinase | Acetate + ATP ⇌ Acetyl-phosphate + ADP | cytoplasm | 2.7.2.1, 2.7.2.15 | ackA [Rv0409] | -
phosphotransacetylase | Acetyl-CoA + Phosphate ⇌ Acetyl-phosphate + Coenzyme-A | cytoplasm | 2.3.1.8 | pta [Rv0408] | -
acetaldehyde dehydrogenase acetylating | Acetaldehyde + Coenzyme-A + Nicotinamide-adenine-dinucleotide → Acetyl-CoA + H + Nicotinamide-adenine-dinucleotide-reduced | cytoplasm | - | hsaG [Rv3535c] | -
acetyl CoA synthetase | Acetate + ATP + Coenzyme-A → Acetyl-CoA + AMP + Diphosphate | cytoplasm | 6.2.1.1 | acs [Rv3667] | -
pyruvate formate lyase | Coenzyme-A + Pyruvate → Acetyl-CoA + Formate | cytoplasm | 2.3.1.54 | - | -
Formate hydrogen lyase | Formate + H → CO2 + H2 | cytoplasm | - | hycD [Rv0084] | -
L Lactate dehydrogenase irreversible | 2 Ferricytochrome-c + L-Lactate → 2 Ferrocytochrome-c + Pyruvate | cytoplasm | - | Rv0694 | -
pyruvate decarboxylase | H + Pyruvate → Acetaldehyde + CO2 | cytoplasm | 4.1.1.1 | adhE1 [Rv0162c] | -

Genes: hsaG, ackA, acs, hycD, Rv0694, pta, adhE1

Subsystem: Pyruvate metabolism